AGORA2 Cutibacterium acnes HL036PA2: Terpenoid backbone biosynthesis
Organism: Cutibacterium acnes HL036PA2
18 reactions and 16 genes.

- Glyceraldehyde 3-phosphate + H+ + Pyruvate -> CO2 + 1-deoxy-D-xylulose 5-phosphate in the cytosol. 1-deoxy-D-xylulose 5-phosphate synthase (EC 4.1.3.37), encoded by 765107.3.1798.peg.
- 1-deoxy-D-xylulose 5-phosphate + H+ + NADPH <-> 2-C-methyl-D-erythritol 4-phosphate + NADP+ in the cytosol. 1-deoxy-D-xylulose reductoisomerase, reversible (EC 1.1.1.267), encoded by HMPREF9605_RS06050 or WP_002516931.1.
- 2-C-methyl-D-erythritol 4-phosphate + CTP + H+ -> 4-(cytidine 5-diphospho)-2-C-methyl-D-erythritol + Diphosphate in the cytosol. 2-C-methyl-D-erythritol 4-phosphate cytidylyltransferase (EC 2.7.7.60), encoded by WP_002517178.1 or HMPREF9605_RS09010.
- 4-(cytidine 5-diphospho)-2-C-methyl-D-erythritol + ATP -> 2-phospho-4-(cytidine 5-diphospho)-2-C-methyl-D-erythritol + ADP + H+ in the cytosol. 4-(cytidine 5-diphospho)-2-C-methyl-D-erythritol kinase (EC 2.7.1.148), encoded by HMPREF9605_RS08180.
- 2-phospho-4-(cytidine 5-diphospho)-2-C-methyl-D-erythritol -> 2-C-methyl-D-erythritol 2,4-cyclodiphosphate + CMP in the cytosol. 2-C-methyl-D-erythritol 2,4-cyclodiphosphate synthase (EC 4.6.1.12), encoded by HMPREF9605_RS09005 or WP_002518734.1.
- 2-C-methyl-D-erythritol 2,4-cyclodiphosphate + NADH -> 1-hydroxy-2-methyl-2-(E)-butenyl 4-diphosphate + H2O + NAD+ in the cytosol. 2C-methyl-D-erythritol 2,4 cyclodiphosphate dehydratase (EC 1.17.7.1), encoded by HMPREF9605_RS06070.
- 1-hydroxy-2-methyl-2-(E)-butenyl 4-diphosphate + H+ + NADH -> Dimethylallyl diphosphate + H2O + NAD+ in the cytosol. 1-hydroxy-2-methyl-2-(E)-butenyl 4-diphosphate reductase (dmpp) (EC 1.17.1.2), encoded by HMPREF9605_RS00480 or WP_002515204.1.
- 1-hydroxy-2-methyl-2-(E)-butenyl 4-diphosphate + H+ + NADPH <-> Dimethylallyl diphosphate + H2O + NADP+ in the cytosol. 4-hydroxy-3-methylbut-2-enyl diphosphate reductase (NADP), reversible (EC 1.17.1.2), encoded by WP_002515204.1 or HMPREF9605_RS00480.
- Dimethylallyl diphosphate + Leachianone G <-> Diphosphate + Sophoraflavanone G in the cytosol. dimethylallyl-diphosphate:leachianone-G 2-dimethylallyltransferase, encoded by HMPREF9605_RS02530.
- Dimethylallyl diphosphate + Naringenin <-> Flavaprenin + Diphosphate in the cytosol. dimethylallyl-diphosphate:naringenin 8-dimethylallyltransferase, encoded by HMPREF9605_RS00195 or WP_002515366.1.
- 1-hydroxy-2-methyl-2-(E)-butenyl 4-diphosphate + H+ + NADH -> H2O + Isopentenyl diphosphate + NAD+ in the cytosol. 1-hydroxy-2-methyl-2-(E)-butenyl 4-diphosphate reductase (ipdp) (EC 1.17.1.2), encoded by HMPREF9605_RS00480 or WP_002515204.1.
- 2-trans,6-trans,10-trans-geranylgeranyl diphosphate(3-) + Isopentenyl diphosphate -> all-trans-Pentaprenyl diphosphate + Diphosphate in the cytosol. geranylgeranyltranstransferase (EC 2.5.1.81), encoded by HMPREF9605_RS00325.
- Isopentenyl diphosphate + all-trans-Pentaprenyl diphosphate -> all-trans-Hexaprenyl diphosphate + Diphosphate in the cytosol. trans-pentaprenyltranstransferase (EC 2.5.1.90), encoded by HMPREF9605_RS00325.
- all-trans-Hexaprenyl diphosphate + Isopentenyl diphosphate -> all-trans-Heptaprenyl diphosphate + Diphosphate in the cytosol. trans-hexaprenyltranstransferase (EC 2.5.1.30), encoded by HMPREF9605_RS00325.
- all-trans-Heptaprenyl diphosphate + Isopentenyl diphosphate -> all-trans-Octaprenyl diphosphate + Diphosphate in the cytosol. all-trans-Heptaprenyltransferase (EC 2.5.1.90), encoded by HMPREF9605_RS00325.
- Isopentenyl diphosphate + all-trans-Octaprenyl diphosphate -> all-trans-Nonaprenyl diphosphate; solanesyl diphosphate + Diphosphate in the cytosol. All-trans-Octaprenyltransferase, encoded by HMPREF9605_RS00325.
- 1-hydroxy-2-methyl-2-(E)-butenyl 4-diphosphate + H+ + NADPH -> H2O + Isopentenyl diphosphate + NADP+ in the cytosol. isopentenyl-diphosphateNAD(P)+ oxidoreductase (EC 1.17.1.2), encoded by WP_002515204.1 or HMPREF9605_RS00480.
- H2O + O2 + Prenyl-L-cysteine -> L-cysteine + Hydrogen peroxide + Prenal in the cytosol. S-prenyl-L-cysteine:oxygen oxidoreductase, encoded by WP_002515122.1.

Genes: HMPREF9605_RS08180, HMPREF9605_RS00480, WP_002515204.1, HMPREF9605_RS06050, WP_002516931.1, 765107.3.1798.peg, HMPREF9605_RS00325, HMPREF9605_RS02530, HMPREF9605_RS06070, HMPREF9605_RS09005, WP_002518734.1, WP_002517178.1, HMPREF9605_RS09010, HMPREF9605_RS00195, WP_002515366.1, WP_002515122.1